Glycerophospholipid metabolism in Salmonella enterica subsp enterica serovar Bareilly str 07 0873 (part 1 of 2)
Subsystem of AGORA2 Salmonella enterica subsp enterica serovar Bareilly str 07 0873, a genome-scale metabolic model of Salmonella enterica subsp enterica serovar Bareilly str 07 0873, version 2.01. It holds 203 reactions and 62 genes.

reaction | equation | compartment | EC | gene rule | PMID
2-Acyl-1-(1-alkenyl)-sn-glycero-3-phosphate hydrolase | 2-Acyl-1-(1-Alkenyl)-Sn-Glycero-3-Phosphate + H2O ⇌ 1-Alkenyl-2-acylglycerol + 2 H+ + phosphate | cytosol | - | WP_000840112.1 | -
CDPcholine:1-alkenyl-2-acylglycerol cholinephosphotransferase | 1-Alkenyl-2-acylglycerol + CDPcholine ⇌ Choline plasmalogen + CMP + H+ | cytosol | - | WP_000039997.1 | -
Acetyl-CoA:1-alkyl-sn-glycero-3-phosphate 2-O-acetyltransferase | 1-alkyl-sn-glycerol 3-phosphate(1-) + Acetyl-CoA + H+ ⇌ 2-Acetyl-1-alkyl-sn-glycero-3-phosphate + CoA | cytosol | - | L091_RS0104345 or WP_001263889.1 | -
14-methyl-hexa-decanoyl-ACP[acyl-carrier-protein] transferase | 14-methyl-hexa-decanoyl-ACP + CoA ⇌ acyl carrier protein + fa12coa,Anteiso-C17:0 CoA Anteisoheptadecanoyl-CoA | cytosol | 2.3.1.180 | L091_RS0102350 | -
2-methylbutanoyl-CoA[acyl-carrier-protein] transferase | 2-methylbutanoyl-CoA(4-) + acyl carrier protein ⇌ 2-methylbutanoyl-ACP,2-methylbutyryl-ACP + CoA | cytosol | 2.3.1.180 | L091_RS0102350 | -
12-methyl-tetra-decanoyl-ACP[acyl-carrier-protein] transferase | 12-methyl-tetra-decanoyl-ACP + CoA ⇌ acyl carrier protein + fa4coa,Anteiso-C15:0 CoA Anteisopentadecanoyl-CoA | cytosol | 2.3.1.180 | L091_RS0102350 | -
2-methylpropionyl-CoA[acyl-carrier-protein] transferase | acyl carrier protein + isobutyryl-CoA(4-) ⇌ 2-methylpropionyl-ACP,isobutyryl-ACP + CoA | cytosol | 2.3.1.180 | L091_RS0102350 | -
14-methyl-pentadecanoyl-ACP[acyl-carrier-protein] transferase | 14-methyl-pentadecanoyl-ACP + CoA ⇌ acyl carrier protein + fa6coa,Iso-C16:0 CoA Isohexadecanoyl-CoA | cytosol | 2.3.1.180 | L091_RS0102350 | -
15-methyl-hexa-decanoyl-ACP[acyl-carrier-protein] transferase | 15-methyl-hexa-decanoyl-ACP + CoA ⇌ acyl carrier protein + fa11coa, Iso-C17:0 CoA Isoheptadecanoyl-CoA | cytosol | 2.3.1.180 | L091_RS0102350 | -
13-methyl-tetra-decanoyl-ACP[acyl-carrier-protein] transferase | 13-methyl-tetra-decanoyl-ACP + CoA ⇌ acyl carrier protein + fa3coa,Iso-C15:0 CoA Isopentadecanoyl-CoA | cytosol | 2.3.1.180 | L091_RS0102350 | -
12-methyl-tridecanoyl-ACP[acyl-carrier-protein] transferase | 12-methyl-tridecanoyl-ACP + CoA ⇌ acyl carrier protein + fa1coa,Iso-C14:0 CoA Isotetradecanoyl-CoA | cytosol | 2.3.1.180 | L091_RS0102350 | -
3-methylbutanoyl-CoA[acyl-carrier-protein] transferase | acyl carrier protein + Isovaleryl-CoA ⇌ 3-methylbutanoyl-ACP,isovaleryl-ACP + CoA | cytosol | 2.3.1.180 | L091_RS0102350 | -
hexadecanoyl-ACP[acyl-carrier-protein] transferase | CoA + Palmitoyl-ACP (n-C16:0ACP) ⇌ acyl carrier protein + Palmitoyl-CoA (n-C16:0CoA) | cytosol | 2.3.1.180 | L091_RS0102350 | -
stearyl-ACP[acyl-carrier-protein] transferase | CoA + Octadecanoyl-ACP (n-C18:0ACP) ⇌ acyl carrier protein + Stearoyl-CoA (n-C18:0CoA) | cytosol | 2.3.1.180 | L091_RS0102350 | -
tetradecanoyl-ACP[acyl-carrier-protein] transferase | CoA + Myristoyl-ACP (n-C14:0ACP) ⇌ acyl carrier protein + Tetradecanoyl-CoA (n-C14:0CoA) | cytosol | 2.3.1.180 | L091_RS0102350 | -
myristoyl-1-acylglycerol-3-phosphate O-acyltransferase | 1-tetradecanoyl-sn-glycerol 3-phosphate + Tetradecanoyl-CoA (n-C14:0CoA) → CoA + 1,2-ditetradecanoyl-sn-glycerol 3-phosphate | cytosol | 2.3.1.51 | L091_RS0122695 | -
CDP-diacylglycerol synthetase (n-C14:0) | CTP + H+ + 1,2-ditetradecanoyl-sn-glycerol 3-phosphate → CDP-1,2-ditetradecanoylglycerol + Diphosphate | cytosol | 2.7.7.41 | L091_RS0111860 or WP_000922423.1 | -
CDP-Diacylglycerol pyrophostatase (n-C14:0) | CDP-1,2-ditetradecanoylglycerol + H2O → CMP + 2 H+ + 1,2-ditetradecanoyl-sn-glycerol 3-phosphate | cytosol | 3.6.1.26 | L091_RS0118270 or WP_000750762.1 | -
Phosphatidylglycerol synthase (n-C14:0) | CDP-1,2-ditetradecanoylglycerol + Glycerol 3-phosphate → CMP + H+ + Phosphatidylglycerophosphate (ditetradecanoyl, n-C14:0) | cytosol | 2.7.8.5 | L091_RS0115530 or WP_001160192.1 | -
phosphatidylglycerol phosphate phosphatase (n-C14:0) | H2O + Phosphatidylglycerophosphate (ditetradecanoyl, n-C14:0) → Phosphatidylglycerol (ditetradecanoyl, n-C14:0) + phosphate | cytosol | 3.1.3.27 | (L091_RS0119385 or WP_000154063.1) or (L091_RS0121260 or WP_000948636.1) | -
myristoyl-cardiolipin synthase | 2 Phosphatidylglycerol (ditetradecanoyl, n-C14:0) ⇌ cardiolipin (tetratetradecanoyl, n-C14:0) + Glycerol | cytosol | 2.7.8.- | L091_RS0103915 or L091_RS0121415 | -
palmitoyl-cardiolipin synthase | 2 Phosphatidylglycerol (dihexadecanoyl, n-C16:0) ⇌ cardiolipin (tetrahexadecanoyl, n-C16:0) + Glycerol | cytosol | 2.7.8.- | L091_RS0121415 or L091_RS0103915 | -
stearoyl-cardiolipin synthase | 2 Phosphatidylglycerol (dioctadecanoyl, n-C18:0) ⇌ cardiolipin (tetraoctadecanoyl, n-C18:0) + Glycerol | cytosol | 2.7.8.- | L091_RS0103915 or L091_RS0121415 | -
anteisopentadecanoyl-cardiolipin synthase | 2 Phosphatidylglycerol (12-methyl-tetradecanoyl, anteiso-C15) ⇌ cardiolipin (12-methyl-tetradecanoyl, anteiso-C15) + Glycerol | cytosol | 2.7.8.- | L091_RS0103915 or L091_RS0121415 | -
anteisoheptadecanoyl-cardiolipin synthase | 2 Phosphatidylglycerol (14-methyl-hexadecanoyl, anteiso-C17) ⇌ cardiolipin (14-methyl-hexadecanoyl, anteiso-C17) + Glycerol | cytosol | 2.7.8.- | L091_RS0121415 or L091_RS0103915 | -
isotetradecanoyl-cardiolipin synthase | 2 Phosphatidylglycerol (12-methyltridecanoyl, iso-C14) ⇌ cardiolipin (12-methyl-tridecanoyl, iso-C14) + Glycerol | cytosol | 2.7.8.- | L091_RS0121415 or L091_RS0103915 | -
isopentadecanoyl-cardiolipin synthase | 2 Phosphatidylglycerol (13-methyltetradecanoyl, iso-C15) ⇌ cardiolipin (13-methyl-tetradecanoyl, iso-C15) + Glycerol | cytosol | 2.7.8.- | L091_RS0121415 or L091_RS0103915 | -
isohexadecanoyl-cardiolipin synthase | 2 Phosphatidylglycerol (14-methylpentadecanoyl, iso-C16) ⇌ cardiolipin (14-methyl-pentadecanoyl, iso-C16) + Glycerol | cytosol | 2.7.8.- | L091_RS0121415 or L091_RS0103915 | -
isoheptadecanoyl-cardiolipin synthase | 2 Phosphatidylglycerol (15-methyl-hexadecanoyl, iso-C17) ⇌ cardiolipin (15-methyl-hexadecanoyl, iso-C17) + Glycerol | cytosol | 2.7.8.- | L091_RS0121415 or L091_RS0103915 | -
Glycerol dehydrogenase | Glycerol + NAD+ → glycerone + H+ + NADH | cytosol | 1.1.1.6 | (L091_RS0118040 or WP_000374031.1 or L091_RS0109020) or (L091_RS0109020 or L091_RS0118040 or WP_000374031.1) | -
Glycerol Kinase | ATP + Glycerol → ADP + Glycerol 3-phosphate + H+ | cytosol | 2.7.1.30 | L091_RS0118160 or WP_000136811.1 | -
glycerol-3-phosphate acyltransferase (C12:0) | Dodecanoyl-ACP (n-C12:0ACP) + Glycerol 3-phosphate → 1-acyl-sn-glycerol 3-phosphate(2-) + acyl carrier protein | cytosol | 2.3.1.15 | (L091_RS0111790 or WP_001272784.1) or (L091_RS0122525 and L091_RS0102360) | -
1-tetradecanoyl-sn-glycerol 3-phosphate O-acyltransferase (n-C12:0) | 1-acyl-sn-glycerol 3-phosphate(2-) + Dodecanoyl-ACP (n-C12:0ACP) → acyl carrier protein + 1,2-didodecanoyl-sn-glycerol 3-phosphate | cytosol | 2.3.1.51 | L091_RS0122695 | -
CDP-diacylglycerol synthetase (n-C12:0) | CTP + H+ + 1,2-didodecanoyl-sn-glycerol 3-phosphate → CDP-1,2-didodecanoylglycerol + Diphosphate | cytosol | 2.7.7.41 | WP_000922423.1 or L091_RS0111860 | -
CDP-Diacylglycerol pyrophostatase (n-C12:0) | CDP-1,2-didodecanoylglycerol + H2O → CMP + 2 H+ + 1,2-didodecanoyl-sn-glycerol 3-phosphate | cytosol | 3.6.1.26 | L091_RS0118270 or WP_000750762.1 | -
Phosphatidylglycerol synthase (n-C12:0) | CDP-1,2-didodecanoylglycerol + Glycerol 3-phosphate → CMP + H+ + Phosphatidylglycerophosphate (didodecanoyl, n-C12:0) | cytosol | 2.7.8.5 | WP_001160192.1 or L091_RS0115530 | -
phosphatidylglycerol phosphate phosphatase (n-C14:0) | H2O + Phosphatidylglycerophosphate (didodecanoyl, n-C12:0) → Phosphatidylglycerol (didodecanoyl, n-C12:0) + phosphate | cytosol | 3.1.3.27 | (WP_000154063.1 or L091_RS0119385) or (WP_000948636.1 or L091_RS0121260) | -
Phosphatidylserine syntase (n-C12:0) | CDP-1,2-didodecanoylglycerol + L-serine → CMP + H+ + phosphatidylserine (didodecanoyl, n-C12:0) | cytosol | 2.7.8.8 | L091_RS0117475 | -
Phosphatidylserine decarboxylase (n-C12:0) | H+ + phosphatidylserine (didodecanoyl, n-C12:0) → CO2 + phosphatidylethanolamine (didodecanoyl, n-C12:0) | cytosol | 4.1.1.65 | L091_RS0101265 | -
Lysophospholipase L1 (2-acylglycerophosphotidate, n-C12:0) | 1-acyl-sn-glycerol 3-phosphate(2-) + H2O → laurate + Glycerol 3-phosphate + H+ | cytosol | 3.1.1.5 | L091_RS0115985 or WP_000487685.1 | -
glycerol-3-phosphate acyltransferase (C14:0) | Glycerol 3-phosphate + Myristoyl-ACP (n-C14:0ACP) → 1-tetradecanoyl-sn-glycerol 3-phosphate + acyl carrier protein | cytosol | 2.3.1.15 | (WP_001272784.1 or L091_RS0111790) or (L091_RS0102360 and L091_RS0122525) | -
1-tetradecanoyl-sn-glycerol 3-phosphate O-acyltransferase (n-C14:0) | 1-tetradecanoyl-sn-glycerol 3-phosphate + Myristoyl-ACP (n-C14:0ACP) → acyl carrier protein + 1,2-ditetradecanoyl-sn-glycerol 3-phosphate | cytosol | 2.3.1.51 | L091_RS0122695 | -
Lysophospholipase L1 (2-acylglycerophosphotidate, n-C14:0) | 1-tetradecanoyl-sn-glycerol 3-phosphate + H2O → Glycerol 3-phosphate + H+ + tetradecanoate (n-C14:0) | cytosol | 3.1.1.5 | WP_000487685.1 or L091_RS0115985 | -
glycerol-3-phosphate acyltransferase (C14:1) | Glycerol 3-phosphate + cis-tetradec-7-enoyl-[acyl-carrier protein] (n-C14:1) → 1-tetradec-7-enoyl-sn-glycerol 3-phosphate + acyl carrier protein | cytosol | 2.3.1.15 | (WP_001272784.1 or L091_RS0111790) or (L091_RS0102360 and L091_RS0122525) | -
1-tetradec-7-enoyl-sn-glycerol 3-phosphate O-acyltransferase (n-C14:1) | 1-tetradec-7-enoyl-sn-glycerol 3-phosphate + cis-tetradec-7-enoyl-[acyl-carrier protein] (n-C14:1) → acyl carrier protein + 1,2-ditetradec-7-enoyl-sn-glycerol 3-phosphate | cytosol | 2.3.1.51 | L091_RS0122695 | -
CDP-diacylglycerol synthetase (n-C14:1) | CTP + H+ + 1,2-ditetradec-7-enoyl-sn-glycerol 3-phosphate → CDP-1,2-ditetradec-7-enoylglycerol + Diphosphate | cytosol | 2.7.7.41 | L091_RS0111860 or WP_000922423.1 | -
CDP-Diacylglycerol pyrophostatase (n-C14:1) | CDP-1,2-ditetradec-7-enoylglycerol + H2O → CMP + 2 H+ + 1,2-ditetradec-7-enoyl-sn-glycerol 3-phosphate | cytosol | 3.6.1.26 | L091_RS0118270 or WP_000750762.1 | -
Phosphatidylglycerol synthase (n-C14:1) | CDP-1,2-ditetradec-7-enoylglycerol + Glycerol 3-phosphate → CMP + H+ + Phosphatidylglycerophosphate (ditetradec-7-enoyl, n-C14:1) | cytosol | 2.7.8.5 | L091_RS0115530 or WP_001160192.1 | -
phosphatidylglycerol phosphate phosphatase (n-C14:1) | H2O + Phosphatidylglycerophosphate (ditetradec-7-enoyl, n-C14:1) → Phosphatidylglycerol (ditetradec-7-enoyl, n-C14:1) + phosphate | cytosol | 3.1.3.27 | (L091_RS0119385 or WP_000154063.1) or (L091_RS0121260 or WP_000948636.1) | -
Phosphatidylserine syntase (n-C14:1) | CDP-1,2-ditetradec-7-enoylglycerol + L-serine → CMP + H+ + phosphatidylserine (ditetradec-7-enoyl, n-C14:1) | cytosol | 2.7.8.8 | L091_RS0117475 | -
Phosphatidylserine decarboxylase (n-C14:1) | H+ + phosphatidylserine (ditetradec-7-enoyl, n-C14:1) → CO2 + phosphatidylethanolamine (ditetradec-7-enoyl, n-C14:1) | cytosol | 4.1.1.65 | L091_RS0101265 | -
Lysophospholipase L1 (2-acylglycerophosphotidate, n-C14:1) | 1-tetradec-7-enoyl-sn-glycerol 3-phosphate + H2O → Glycerol 3-phosphate + H+ + tetradecenoate (n-C14:1) | cytosol | 3.1.1.5 | L091_RS0115985 or WP_000487685.1 | -
glycerol-3-phosphate acyltransferase (C16:0) | Glycerol 3-phosphate + Palmitoyl-ACP (n-C16:0ACP) → 1-hexadecanoyl-sn-glycerol 3-phosphate + acyl carrier protein | cytosol | 2.3.1.15 | (L091_RS0111790 or WP_001272784.1) or (L091_RS0102360 and L091_RS0122525) | -
palmitoyl-1-acylglycerol-3-phosphate O-acyltransferase | 1-hexadecanoyl-sn-glycerol 3-phosphate + Palmitoyl-CoA (n-C16:0CoA) → CoA + 1,2-dihexadecanoyl-sn-glycerol 3-phosphate | cytosol | 2.3.1.51 | L091_RS0122695 | -
CDP-diacylglycerol synthetase (n-C16:0) | CTP + H+ + 1,2-dihexadecanoyl-sn-glycerol 3-phosphate → CDP-1,2-dihexadecanoylglycerol + Diphosphate | cytosol | 2.7.7.41 | L091_RS0111860 or WP_000922423.1 | -
CDP-Diacylglycerol pyrophostatase (n-C16:0) | CDP-1,2-dihexadecanoylglycerol + H2O → CMP + 2 H+ + 1,2-dihexadecanoyl-sn-glycerol 3-phosphate | cytosol | 3.6.1.26 | L091_RS0118270 or WP_000750762.1 | -
Phosphatidylglycerol synthase (n-C16:0) | CDP-1,2-dihexadecanoylglycerol + Glycerol 3-phosphate → CMP + H+ + Phosphatidylglycerophosphate (dihexadecanoyl, n-C16:0) | cytosol | 2.7.8.5 | WP_001160192.1 or L091_RS0115530 | -
phosphatidylglycerol phosphate phosphatase (n-C16:0) | H2O + Phosphatidylglycerophosphate (dihexadecanoyl, n-C16:0) → Phosphatidylglycerol (dihexadecanoyl, n-C16:0) + phosphate | cytosol | 3.1.3.27 | (L091_RS0119385 or WP_000154063.1) or (L091_RS0121260 or WP_000948636.1) | -
Phosphatidylserine syntase (n-C16:0) | CDP-1,2-dihexadecanoylglycerol + L-serine → CMP + H+ + phosphatidylserine (dihexadecanoyl, n-C16:0) | cytosol | 2.7.8.8 | L091_RS0117475 | -
Phosphatidylserine decarboxylase (n-C16:0) | H+ + phosphatidylserine (dihexadecanoyl, n-C16:0) → CO2 + phosphatidylethanolamine (dihexadecanoyl, n-C16:0) | cytosol | 4.1.1.65 | L091_RS0101265 | -
1-hexadecanoyl-sn-glycerol 3-phosphate O-acyltransferase (n-C16:0) | 1-hexadecanoyl-sn-glycerol 3-phosphate + Palmitoyl-ACP (n-C16:0ACP) → acyl carrier protein + 1,2-dihexadecanoyl-sn-glycerol 3-phosphate | cytosol | 2.3.1.51 | L091_RS0122695 | -
Lysophospholipase L1 (2-acylglycerophosphotidate, n-C16:0) | 1-hexadecanoyl-sn-glycerol 3-phosphate + H2O → Glycerol 3-phosphate + H+ + Hexadecanoate (n-C16:0) | cytosol | 3.1.1.5 | L091_RS0115985 or WP_000487685.1 | -
glycerol-3-phosphate acyltransferase (C16:1) | Glycerol 3-phosphate + cis-hexadec-9-enoyl-[acyl-carrier protein] (n-C16:1) → 1-hexadec-9-enoyl-sn-glycerol 3-phosphate + acyl carrier protein | cytosol | 2.3.1.15 | (WP_001272784.1 or L091_RS0111790) or (L091_RS0102360 and L091_RS0122525) | -
1-hexadec-7-enoyl-sn-glycerol 3-phosphate O-acyltransferase (n-C16:1) | 1-hexadec-9-enoyl-sn-glycerol 3-phosphate + cis-hexadec-9-enoyl-[acyl-carrier protein] (n-C16:1) → acyl carrier protein + 1,2-dihexadec-9-enoyl-sn-glycerol 3-phosphate | cytosol | 2.3.1.51 | L091_RS0122695 | -
CDP-diacylglycerol synthetase (n-C16:1) | CTP + H+ + 1,2-dihexadec-9-enoyl-sn-glycerol 3-phosphate → CDP-1,2-dihexadec-9-enoylglycerol + Diphosphate | cytosol | 2.7.7.41 | L091_RS0111860 or WP_000922423.1 | -
CDP-Diacylglycerol pyrophostatase (n-C16:1) | CDP-1,2-dihexadec-9-enoylglycerol + H2O → CMP + 2 H+ + 1,2-dihexadec-9-enoyl-sn-glycerol 3-phosphate | cytosol | 3.6.1.26 | WP_000750762.1 or L091_RS0118270 | -
Phosphatidylglycerol synthase (n-C16:1) | CDP-1,2-dihexadec-9-enoylglycerol + Glycerol 3-phosphate → CMP + H+ + Phosphatidylglycerophosphate (dihexadec-9-enoyl, n-C16:1) | cytosol | 2.7.8.5 | WP_001160192.1 or L091_RS0115530 | -
phosphatidylglycerol phosphate phosphatase (n-C16:1) | H2O + Phosphatidylglycerophosphate (dihexadec-9-enoyl, n-C16:1) → Phosphatidylglycerol (dihexadec-9-enoyl, n-C16:1) + phosphate | cytosol | 3.1.3.27 | (L091_RS0119385 or WP_000154063.1) or (WP_000948636.1 or L091_RS0121260) | -
Phosphatidylserine syntase (n-C16:1) | CDP-1,2-dihexadec-9-enoylglycerol + L-serine → CMP + H+ + phosphatidylserine (dihexadec-9-enoyl, n-C16:1) | cytosol | 2.7.8.8 | L091_RS0117475 | -
Phosphatidylserine decarboxylase (n-C16:1) | H+ + phosphatidylserine (dihexadec-9-enoyl, n-C16:1) → CO2 + phosphatidylethanolamine (dihexadec-9enoyl, n-C16:1) | cytosol | 4.1.1.65 | L091_RS0101265 | -
Lysophospholipase L1 (2-acylglycerophosphotidate, n-C16:1) | 1-hexadec-9-enoyl-sn-glycerol 3-phosphate + H2O → Glycerol 3-phosphate + H+ + Hexadecenoate (n-C16:1) | cytosol | 3.1.1.5 | L091_RS0115985 or WP_000487685.1 | -
glycerol-3-phosphate acyltransferase (C18:0) | Glycerol 3-phosphate + Octadecanoyl-ACP (n-C18:0ACP) → 1-octadecanoyl-sn-glycerol 3-phosphate + acyl carrier protein | cytosol | 2.3.1.15 | (WP_001272784.1 or L091_RS0111790) or (L091_RS0122525 and L091_RS0102360) | -
stearoyl-1-acylglycerol-3-phosphate O-acyltransferase | 1-octadecanoyl-sn-glycerol 3-phosphate + Stearoyl-CoA (n-C18:0CoA) → CoA + 1,2-dioctadecanoyl-sn-glycerol 3-phosphate | cytosol | 2.3.1.51 | L091_RS0122695 | -
CDP-diacylglycerol synthetase (n-C18:0) | CTP + H+ + 1,2-dioctadecanoyl-sn-glycerol 3-phosphate → CDP-1,2-dioctadecanoylglycerol + Diphosphate | cytosol | 2.7.7.41 | WP_000922423.1 or L091_RS0111860 | -
CDP-Diacylglycerol pyrophostatase (n-C18:0) | CDP-1,2-dioctadecanoylglycerol + H2O → CMP + 2 H+ + 1,2-dioctadecanoyl-sn-glycerol 3-phosphate | cytosol | 3.6.1.26 | WP_000750762.1 or L091_RS0118270 | -
Phosphatidylglycerol synthase (n-C18:0) | CDP-1,2-dioctadecanoylglycerol + Glycerol 3-phosphate → CMP + H+ + Phosphatidylglycerophosphate (dioctadecanoyl, n-C18:0) | cytosol | 2.7.8.5 | L091_RS0115530 or WP_001160192.1 | -
phosphatidylglycerol phosphate phosphatase (n-C18:0) | H2O + Phosphatidylglycerophosphate (dioctadecanoyl, n-C18:0) → Phosphatidylglycerol (dioctadecanoyl, n-C18:0) + phosphate | cytosol | 3.1.3.27 | (WP_000154063.1 or L091_RS0119385) or (WP_000948636.1 or L091_RS0121260) | -
Phosphatidylserine syntase (n-C18:0) | CDP-1,2-dioctadecanoylglycerol + L-serine → CMP + H+ + phosphatidylserine (dioctadecanoyl, n-C18:0) | cytosol | 2.7.8.8 | L091_RS0117475 | -
Phosphatidylserine decarboxylase (n-C18:0) | H+ + phosphatidylserine (dioctadecanoyl, n-C18:0) → CO2 + phosphatidylethanolamine (dioctadecanoyl, n-C18:0) | cytosol | 4.1.1.65 | L091_RS0101265 | -
1-octadecanoyl-sn-glycerol 3-phosphate O-acyltransferase (n-C18:0) | 1-octadecanoyl-sn-glycerol 3-phosphate + Octadecanoyl-ACP (n-C18:0ACP) → acyl carrier protein + 1,2-dioctadecanoyl-sn-glycerol 3-phosphate | cytosol | 2.3.1.51 | L091_RS0122695 | -
Lysophospholipase L1 (2-acylglycerophosphotidate, n-C18:0) | 1-octadecanoyl-sn-glycerol 3-phosphate + H2O → Glycerol 3-phosphate + H+ + octadecanoate (n-C18:0) | cytosol | 3.1.1.5 | WP_000487685.1 or L091_RS0115985 | -
glycerol-3-phosphate acyltransferase (C18:1) | Glycerol 3-phosphate + cis-octadec-11-enoyl-[acyl-carrier protein] (n-C18:1) → 1-octadec-11-enoyl-sn-glycerol 3-phosphate + acyl carrier protein | cytosol | 2.3.1.15 | (L091_RS0111790 or WP_001272784.1) or (L091_RS0102360 and L091_RS0122525) | -
1-octadec-7-enoyl-sn-glycerol 3-phosphate O-acyltransferase (n-C18:1) | 1-octadec-11-enoyl-sn-glycerol 3-phosphate + cis-octadec-11-enoyl-[acyl-carrier protein] (n-C18:1) → acyl carrier protein + 1,2-dioctadec-11-enoyl-sn-glycerol 3-phosphate | cytosol | 2.3.1.51 | L091_RS0122695 | -
CDP-diacylglycerol synthetase (n-C18:1) | CTP + H+ + 1,2-dioctadec-11-enoyl-sn-glycerol 3-phosphate → CDP-1,2-dioctadec-11-enoylglycerol + Diphosphate | cytosol | 2.7.7.41 | WP_000922423.1 or L091_RS0111860 | -
CDP-Diacylglycerol pyrophostatase (n-C18:1) | CDP-1,2-dioctadec-11-enoylglycerol + H2O → CMP + 2 H+ + 1,2-dioctadec-11-enoyl-sn-glycerol 3-phosphate | cytosol | 3.6.1.26 | L091_RS0118270 or WP_000750762.1 | -
Phosphatidylglycerol synthase (n-C18:1) | CDP-1,2-dioctadec-11-enoylglycerol + Glycerol 3-phosphate → CMP + H+ + Phosphatidylglycerophosphate (dioctadec-11-enoyl, n-C18:1) | cytosol | 2.7.8.5 | WP_001160192.1 or L091_RS0115530 | -
phosphatidylglycerol phosphate phosphatase (n-C18:1) | H2O + Phosphatidylglycerophosphate (dioctadec-11-enoyl, n-C18:1) → Phosphatidylglycerol (dioctadec-11-enoyl, n-C18:1) + phosphate | cytosol | 3.1.3.27 | (L091_RS0119385 or WP_000154063.1) or (WP_000948636.1 or L091_RS0121260) | -
Phosphatidylserine syntase (n-C18:1) | CDP-1,2-dioctadec-11-enoylglycerol + L-serine → CMP + H+ + phosphatidylserine (dioctadec-11-enoyl, n-C18:1) | cytosol | 2.7.8.8 | L091_RS0117475 | -
Phosphatidylserine decarboxylase (n-C18:1) | H+ + phosphatidylserine (dioctadec-11-enoyl, n-C18:1) → CO2 + phosphatidylethanolamine (dioctadec-11-enoyl, n-C18:1) | cytosol | 4.1.1.65 | L091_RS0101265 | -
Lysophospholipase L1 (2-acylglycerophosphotidate, n-C18:1) | 1-octadec-11-enoyl-sn-glycerol 3-phosphate + H2O → Glycerol 3-phosphate + H+ + octadecenoate (n-C18:1) | cytosol | 3.1.1.5 | L091_RS0115985 or WP_000487685.1 | -
anteisopentadecanoyl-glycerol-3-phosphate O-acyltransferase | fa4coa,Anteiso-C15:0 CoA Anteisopentadecanoyl-CoA + Glycerol 3-phosphate + H+ → 1-anteisopentadecanoyl-sn-glycerol 3-phosphate (12-methyl-tetradecanoyl, anteiso-C15) + CoA | cytosol | 2.3.1.15 | (WP_001272784.1 or L091_RS0111790) or (L091_RS0122525 and L091_RS0102360) | -
anteisopentadecanoyl-1-acylglycerol-3-phosphate O-acyltransferase | 1-anteisopentadecanoyl-sn-glycerol 3-phosphate (12-methyl-tetradecanoyl, anteiso-C15) + fa4coa,Anteiso-C15:0 CoA Anteisopentadecanoyl-CoA → CoA + H+ + 1,2-dianteisopentadecanoyl-sn-glycerol 3-phosphate (12-methyl-tetradecanoyl, anteiso-C15) | cytosol | 2.3.1.51 | L091_RS0122695 | -
anteisopentadecanoyl-phosphatidate cytidylyltransferase | CTP + H+ + 1,2-dianteisopentadecanoyl-sn-glycerol 3-phosphate (12-methyl-tetradecanoyl, anteiso-C15) → CDP-1,2-dianteisopentadecanoylglycerol (12-methyl-tetradecanoyl, anteiso-C15) + Diphosphate | cytosol | 2.7.7.41 | WP_000922423.1 or L091_RS0111860 | -
anteisopentadecanoyl-CDPdiacylglycerolsn-glycerol-3-phosphate 3-phosphatidyltransferase | CDP-1,2-dianteisopentadecanoylglycerol (12-methyl-tetradecanoyl, anteiso-C15) + Glycerol 3-phosphate → CMP + H+ + Phosphatidylglycerophosphate (12-methyl-tetradecanoyl, anteiso-C15) | cytosol | 2.7.8.5 | WP_001160192.1 or L091_RS0115530 | -
anteisopentadecanoyl-Phosphatidylglycerophosphate phosphohydrolase | H2O + Phosphatidylglycerophosphate (12-methyl-tetradecanoyl, anteiso-C15) → Phosphatidylglycerol (12-methyl-tetradecanoyl, anteiso-C15) + phosphate | cytosol | 3.1.3.27 | (WP_000154063.1 or L091_RS0119385) or (L091_RS0121260 or WP_000948636.1) | -
anteisopentadecanoyl-CDPdiacylglycerol-serine O-phosphatidyltransferase | CDP-1,2-dianteisopentadecanoylglycerol (12-methyl-tetradecanoyl, anteiso-C15) + L-serine → CMP + H+ + Phosphatidylserine (12-methyl-tetradecanoyl, anteiso-C15) | cytosol | 2.7.8.8 | L091_RS0117475 | -
anteisopentadecanoyl-phosphatidylserine decarboxylase | H+ + Phosphatidylserine (12-methyl-tetradecanoyl, anteiso-C15) → CO2 + Phosphatidylethanolamine (12-methyl-tetradecanoyl, anteiso-C15) | cytosol | 4.1.1.65 | L091_RS0101265 | -
anteisoheptadecanoyl-glycerol-3-phosphate O-acyltransferase | fa12coa,Anteiso-C17:0 CoA Anteisoheptadecanoyl-CoA + Glycerol 3-phosphate → 1-anteisoheptadecanoyl-sn-glycerol 3-phosphate (14-methyl-hexadecanoyl, anteiso-C17) + CoA | cytosol | 2.3.1.15 | (WP_001272784.1 or L091_RS0111790) or (L091_RS0122525 and L091_RS0102360) | -
anteisoheptadecanoyl-1-acylglycerol-3-phosphate O-acyltransferase | 1-anteisoheptadecanoyl-sn-glycerol 3-phosphate (14-methyl-hexadecanoyl, anteiso-C17) + fa12coa,Anteiso-C17:0 CoA Anteisoheptadecanoyl-CoA → CoA + 1,2-dianteisoheptadecanoyl-sn-glycerol 3-phosphate (14-methyl-hexadecanoyl, anteiso-C17) | cytosol | 2.3.1.51 | L091_RS0122695 | -
anteisoheptadecanoyl-phosphatidate cytidylyltransferase | CTP + H+ + 1,2-dianteisoheptadecanoyl-sn-glycerol 3-phosphate (14-methyl-hexadecanoyl, anteiso-C17) → CDP-1,2-dianteisoheptadecanoylglycerol (14-methyl-hexadecanoyl, anteiso-C17) + Diphosphate | cytosol | 2.7.7.41 | WP_000922423.1 or L091_RS0111860 | -
anteisoheptadecanoyl-CDPdiacylglycerolsn-glycerol-3-phosphate 3-phosphatidyltransferase | CDP-1,2-dianteisoheptadecanoylglycerol (14-methyl-hexadecanoyl, anteiso-C17) + Glycerol 3-phosphate → CMP + H+ + Phosphatidylglycerophosphate (14-methyl-hexadecanoyl, anteiso-C17) | cytosol | 2.7.8.5 | L091_RS0115530 or WP_001160192.1 | -
anteisoheptadecanoyl-Phosphatidylglycerophosphate phosphohydrolase | H2O + Phosphatidylglycerophosphate (14-methyl-hexadecanoyl, anteiso-C17) → Phosphatidylglycerol (14-methyl-hexadecanoyl, anteiso-C17) + phosphate | cytosol | 3.1.3.27 | (WP_000154063.1 or L091_RS0119385) or (WP_000948636.1 or L091_RS0121260) | -
anteisoheptadecanoyl-CDPdiacylglycerol-serine O-phosphatidyltransferase | CDP-1,2-dianteisoheptadecanoylglycerol (14-methyl-hexadecanoyl, anteiso-C17) + L-serine → CMP + H+ + Phosphatidylserine (14-methyl-hexadecanoyl, anteiso-C17) | cytosol | 2.7.8.8 | L091_RS0117475 | -